One subsystem of 450.90 (emmamglass/PATHGENN), a genome-scale metabolic model of Legionella longbeachae: 23 reactions and 36 genes.
The model file names no subsystems; reactions are grouped by the subsystem or pathway that their identifiers have in BiGG, VMH, KEGG or MetaCyc, so a group may be only a fragment of its pathway.
The model names genes by KEGG entries, such as llo:LLO_2480. These are probably homologs, not this organism's own genes.

- Ethanol + NAD ⇌ Acetaldehyde + NADH + H+ in the cytosol. ALCOHOL-DEHYDROG-RXN (EC 1.1.1.1, 1.1.1.71), encoded by llo:LLO_2480 or esi:Exig_1536 or hya:HY04AAS1_1631 or efq:DR75_2149 or llo:LLO_1570 or rle:RL3344.
- H2O + NAD + Acetaldehyde ⇌ NADH + Acetate + 2 H+ in the cytosol. Aldehyde Dehydrogenase, Putative (Aldh) (EC 1.2.1.3, 1.2.1.5), encoded by llo:LLO_2332 or llo:LLO_2488.
- ATP + CoA + Acetate → PPi + AMP + Acetyl-CoA + H+ in the cytosol. Acetyl-Coa Synthetase (EC 6.2.1.1), encoded by lok:Loa_02491 or llo:LLO_3273.
- Dihydrolipoamide + Acetyl-CoA ⇌ S-Acetyldihydrolipoamide + CoA in the cytosol. DIHYDLIPACETRANS-RXN (EC 2.3.1.12), encoded by llo:LLO_1517 or dgi:Desgi_4178 or llo:LLO_1760.
- Lipoamide + 2-Hydroxyethyl-ThPP ⇌ TPP + S-Acetyldihydrolipoamide in the cytosol. 2-(alpha-Hydroxyethyl)thiamine diphosphate:lipoamide (EC 1.2.4.1), encoded by llo:LLO_1761 or llo:LLO_1518 or llo:LLO_1519.
- Pyruvate + TPP + H+ → 2-Hydroxyethyl-ThPP + CO2 in the cytosol. pyruvate dehydrogenase E1 component alpha subunit (EC 1.2.4.1, 2.2.1.6, 4.1.1.1), encoded by llo:LLO_1761 or llo:LLO_1518 or llo:LLO_1519 or llo:LLO_3139 or rub:GBA63_11955.
- CoA + Pyruvate + 2 Oxidizedferredoxin ⇌ CO2 + Acetyl-CoA + H+ + 2 Reducedferredoxin in the cytosol. pyruvate synthase (EC 1.2.7.-, 1.2.7.1), encoded by llo:LLO_1949 or llo:LLO_1948.
- NAD + Dihydrolipoamide-E ⇌ NADH + H+ + Enzyme N6-(lipoyl)lysine in the cytosol. Enzyme N6-(Dihydrolipoyl)Lysine:Nad+ Oxidoreductase; Dihydrolipoyl Dehydrogenase (EC 1.8.1.4), encoded by llo:LLO_1759.
- Glucose-1-phosphate ⇌ D-glucose-6-phosphate in the cytosol. Phosphoglucomutase (EC 5.4.2.2, 5.4.2.5), encoded by salx:SALLE_v1c03860.
- D-glucose-6-phosphate ⇌ beta-D-Glucose 6-phosphate in the cytosol. Glucose-6-Phosphate Isomerase (EC 5.1.3.15, 5.3.1.9), encoded by llo:LLO_0884 or srh:BAY15_0072 or stek:AXG53_18125.
- beta-D-Glucose 6-phosphate ⇌ D-fructose-6-phosphate in the cytosol. Glucose-6-Phosphate Isomerase (EC 5.3.1.9), encoded by llo:LLO_0884.
- ATP + beta-D-Glucose ⇌ ADP + H+ + beta-D-Glucose 6-phosphate in the cytosol. Glucokinase (EC 2.7.1.1, 2.7.1.2), encoded by llo:LLO_2804.
- ATP + ALPHA-D-GLUCOSE ⇌ ADP + H+ + 6-O-phosphonato-alpha-D-glucopyranose in the cytosol. ATP:alpha-D-glucose 6-phosphotransferase (EC 2.7.1.1, 2.7.1.2), encoded by llo:LLO_2804.
- 6-O-phosphonato-alpha-D-glucopyranose ⇌ 6-O-phosphonato-beta-D-fructofuranose in the cytosol. RXN-6182 (EC 5.3.1.9), encoded by llo:LLO_0884.
- ATP + 6-O-phosphonato-beta-D-fructofuranose ⇌ ADP + H+ + 1,6-di-O-phosphonato-beta-D-fructofuranose in the cytosol. 6-phosphofructokinase (EC 2.7.1.11), encoded by llo:LLO_1234.
- 1,6-di-O-phosphonato-beta-D-fructofuranose ⇌ Glycerone-phosphate + Glyceraldehyde3-phosphate in the cytosol. 1,6-Diphosphofructose aldolase (EC 4.1.2.13), encoded by llo:LLO_2717.
- Glyceraldehyde3-phosphate ⇌ Glycerone-phosphate in the cytosol. Triosephosphate Isomerase (EC 5.3.1.1), encoded by llo:LLO_0275.
- NAD + Phosphate + Glyceraldehyde3-phosphate ⇌ NADH + H+ + 1,3-Bisphospho-D-glycerate in the cytosol. 3-phosphoglyceraldehyde dehydrogenase (EC 1.2.1.12, 1.2.1.59), encoded by llo:LLO_3262.
- ATP + 3-Phosphoglycerate ⇌ 1,3-Bisphospho-D-glycerate + ADP in the cytosol. 3-PGK (EC 2.7.2.3), encoded by llo:LLO_3263.
- H2O + NADP + Glyceraldehyde3-phosphate ⇌ NADPH + 2 H+ + 3-Phosphoglycerate in the cytosol. D-glyceraldehyde 3-phosphate:NADP+ oxidoreductase (EC 1.2.1.9), encoded by ttr:Tter_1239.
- 3-Phosphoglycerate ⇌ 2-Phospho-D-glycerate in the cytosol. 2-Phospho-D-glycerate 2,3-phosphomutase (EC 5.4.2.1, 5.4.2.11, 5.4.2.12), encoded by llo:LLO_2692 or lsh:CAB17_03325.
- 2-Phospho-D-glycerate ⇌ H2O + Phosphoenolpyruvate in the cytosol. 14-3-2-protein (EC 4.2.1.11), encoded by llo:LLO_2520.
- ADP + Phosphoenolpyruvate + H+ ⇌ ATP + Pyruvate in the cytosol. ATP:pyruvate 2-O-phosphotransferase (EC 2.7.1.40), encoded by llo:LLO_3264.

Subsystem: Glycolysis / Gluconeogenesis